Hyphomicrobium-nitrativorans (paromita98/RECONSTRUCTION-OF-GENOME-SCALE-METABOLIC-MODEL): fatty acid beta-oxidation III (unsaturated, odd number)
Organism: Hyphomicrobium nitrativorans
5 reactions and 1 gene.

1. 3-cis-Dodecenoyl-CoA delta3-cis-delta2-trans-isomerase, EC 5.3.3.8
   (3Z)-Dodecenoyl-CoA <=> H+ + (2E)-Dodecenoyl-CoA  (cytosol)
   Genes: NC_022997_1_2403845_2401908

2. cis,cis-3,6-Dodecadienoyl-CoA delta3-cis-delta2-trans-isomerase, EC 5.3.3.8
   cis,cis-3,6-Dodecadienoyl-CoA <=> trans,cis-Lauro-2,6-dienoyl-CoA  (cytosol)
   Genes: NC_022997_1_2403845_2401908

3. hexadecenoyl-coa cis-trans isomerization, EC 5.3.3.8
   Hexadecenoyl-CoA => H+ + (2E)-Hexadecenoyl-CoA  (cytosol)
   Genes: NC_022997_1_2403845_2401908

4. Octadecenoyl-coa cis-trans isomerization, EC 5.3.3.8
   Octadecenoyl-CoA => (2E)-Octadecenoyl-CoA  (cytosol)
   Genes: NC_022997_1_2403845_2401908

5. tetradecenoyl-coa cis-trans isomerization, EC 5.3.3.8
   Tetradecenoyl-CoA => H+ + (2E)-Tetradecenoyl-CoA  (cytosol)
   Genes: NC_022997_1_2403845_2401908